Transport [c, e] in Saccharomyces cerevisiae S288C
Subsystem of The Consensus Genome-Scale Metabolic Model of Yeast (hongzhonglu/digital_cell_course), a genome-scale metabolic model of Saccharomyces cerevisiae S288C. It holds 205 reactions and 94 genes.

reaction | equation | compartment | EC | gene rule | PMID
r_0227: ATPase, cytosolic | ATP [cytoplasm] + H2O [cytoplasm] -> ADP [cytoplasm] + H+ [extracellular] + phosphate [cytoplasm] | several | 3.6.1.5, 3.6.3.6 | (PMP1 [YCR024C-A] and PMP2 [YEL017C-A] and PMA1 [YGL008C]) or (PMP1 [YCR024C-A] and PMP2 [YEL017C-A] and PMA2 [YPL036W]) or YND1 [YER005W] | 10409709
r_1097: (R,R)-butanediol transport | (R,R)-2,3-butanediol [cytoplasm] <-> (R,R)-2,3-butanediol [extracellular] | several | - | - | 10938079
r_1098: 2-methylbutyl transport | 2-methylbutyl acetate [cytoplasm] -> 2-methylbutyl acetate [extracellular] | several | - | - | 10653746
r_1101: 4-aminobutyrate transport | gamma-aminobutyrate [extracellular] + H+ [extracellular] -> gamma-aminobutyrate [cytoplasm] + H+ [cytoplasm] | several | - | UGA4 [YDL210W] or PUT4 [YOR348C] | -
r_1102: 5-aminolevulinate transport | 5-aminolevulinate [extracellular] + H+ [extracellular] -> 5-aminolevulinate [cytoplasm] + H+ [cytoplasm] | several | - | UGA4 [YDL210W] | -
r_1103: 5-formyltetrahydrofolic acid transport | 5-formyltetrahydrofolic acid [extracellular] <-> 5-formyltetrahydrofolic acid [cytoplasm] | several | - | - | 8573145
r_1104: 8-Amino-7-oxononanoate transport | 8-amino-7-oxononanoate [extracellular] + H+ [extracellular] <-> 8-amino-7-oxononanoate [cytoplasm] + H+ [cytoplasm] | several | - | BIO5 [YNR056C] | 10333520
r_1107: acetic ester transport | ethyl acetate [cytoplasm] -> ethyl acetate [extracellular] | several | - | - | 10653746
r_1115: ammonia transport | ammonium [extracellular] <-> ammonium [cytoplasm] | several | - | ATO3 [YDR384C] or MEP1 [YGR121C] or MEP2 [YNL142W] or MEP3 [YPR138C] | 12966084
r_1133: cytosine transport | cytosine [extracellular] + H+ [extracellular] -> cytosine [cytoplasm] + H+ [cytoplasm] | several | - | FCY2 [YER056C] or FCY21 [YER060W] or FCY22 [YER060W-A] or TPN1 [YGL186C] | -
r_1134: D-fructose transport | D-fructose [extracellular] -> D-fructose [cytoplasm] | several | - | HXT15 [YDL245C] or HXT7 [YDR342C] or HXT6 [YDR343C] or HXT3 [YDR345C] or HXT13 [YEL069C] or HXT10 [YFL011W] or HXT4 [YHR092C] or HXT1 [YHR094C] or HXT5 [YHR096C] or HXT8 [YJL214W] or HXT9 [YJL219W] or HXT16 [YJR158W] or HXT2 [YMR011W] or HXT17 [YNR072W] or HXT11 [YOL156W] | -
r_1139: D-mannose transport | D-mannose [extracellular] + H+ [extracellular] -> D-mannose [cytoplasm] + H+ [cytoplasm] | several | - | HXT15 [YDL245C] or HXT7 [YDR342C] or HXT1 [YHR094C] or HXT6 [YDR343C] or HXT3 [YDR345C] or HXT13 [YEL069C] or HXT10 [YFL011W] or HXT5 [YHR096C] or HXT8 [YJL214W] or HXT9 [YJL219W] or HXT16 [YJR158W] or HXT17 [YNR072W] or HXT11 [YOL156W] | -
r_1164: folic acid transport | folate [extracellular] <-> folate [cytoplasm] | several | - | - | 15215118
r_1166: glucose transport | D-glucose [extracellular] -> D-glucose [cytoplasm] | several | - | HXT15 [YDL245C] or MPH2 [YDL247W] or HXT7 [YDR342C] or HXT6 [YDR343C] or HXT3 [YDR345C] or STL1 [YDR536W] or HXT13 [YEL069C] or HXT10 [YFL011W] or HXT4 [YHR092C] or HXT1 [YHR094C] or HXT5 [YHR096C] or HXT8 [YJL214W] or HXT9 [YJL219W] or HXT16 [YJR158W] or MPH3 [YJR160C] or GAL2 [YLR081W] or HXT2 [YMR011W] or HXT17 [YNR072W] or HXT11 [YOL156W] or CIN10 [YDR387C] | 10618490
r_1177: inositol transport | H+ [extracellular] + myo-inositol [extracellular] -> H+ [cytoplasm] + myo-inositol [cytoplasm] | several | - | ITR1 [YDR497C] or ITR2 [YOL103W] | -
r_1178: iron (II) transport | iron(2+) [extracellular] -> iron(2+) [cytoplasm] | several | - | FET4 [YMR319C] or FET3 [YMR058W] | 9115232
r_1180: isoamyl acetate transport | isoamyl acetate [cytoplasm] -> isoamyl acetate [extracellular] | several | - | - | 10653746
r_1181: isobutyl acetate transport | isobutyl acetate [cytoplasm] -> isobutyl acetate [extracellular] | several | - | - | 10653746
r_1186: L-asparagine transport | H+ [extracellular] + L-asparagine [extracellular] <-> H+ [cytoplasm] + L-asparagine [cytoplasm] | several | - | AGP1 [YCL025C] or GNP1 [YDR508C] or GAP1 [YKR039W] or DIP5 [YPL265W] | 8660458
r_1192: L-cystine transport | H+ [extracellular] + L-cysteine [extracellular] <-> H+ [cytoplasm] + L-cysteine [cytoplasm] | several | - | BAP2 [YBR068C] or TAT1 [YBR069C] or AGP1 [YCL025C] or BAP3 [YDR046C] or GNP1 [YDR508C] or GAP1 [YKR039W] or TAT2 [YOL020W] | 9573211
r_1199: L-glutamine transport | H+ [extracellular] + L-glutamine [extracellular] <-> H+ [cytoplasm] + L-glutamine [cytoplasm] | several | - | AGP1 [YCL025C] or GNP1 [YDR508C] or GAP1 [YKR039W] or DIP5 [YPL265W] | -
r_1205: L-isoleucine transport | H+ [extracellular] + L-isoleucine [extracellular] <-> H+ [cytoplasm] + L-isoleucine [cytoplasm] | several | - | BAP2 [YBR068C] or TAT1 [YBR069C] or AGP1 [YCL025C] or BAP3 [YDR046C] or GAP1 [YKR039W] | -
r_1211: L-leucine transport | H+ [extracellular] + L-leucine [extracellular] <-> H+ [cytoplasm] + L-leucine [cytoplasm] | several | - | BAP2 [YBR068C] or TAT1 [YBR069C] or AGP1 [YCL025C] or BAP3 [YDR046C] or GNP1 [YDR508C] or GAP1 [YKR039W] | -
r_1214: L-methionine transport | H+ [extracellular] + L-methionine [extracellular] <-> H+ [cytoplasm] + L-methionine [cytoplasm] | several | - | BAP2 [YBR068C] or AGP1 [YCL025C] or BAP3 [YDR046C] or GNP1 [YDR508C] or MUP1 [YGR055W] or MUP3 [YHL036W] or GAP1 [YKR039W] | -
r_1215: L-phenylalanine transport | H+ [extracellular] + L-phenylalanine [extracellular] <-> H+ [cytoplasm] + L-phenylalanine [cytoplasm] | several | - | BAP2 [YBR068C] or AGP1 [YCL025C] or BAP3 [YDR046C] or GAP1 [YKR039W] or TAT2 [YOL020W] | -
r_1217: L-serine transport | H+ [extracellular] + L-serine [extracellular] <-> H+ [cytoplasm] + L-serine [cytoplasm] | several | - | AGP1 [YCL025C] or GNP1 [YDR508C] or AGP3 [YFL055W] or GAP1 [YKR039W] or DIP5 [YPL265W] or TMS1 [YDR105C] | -
r_1218: L-threonine transport | H+ [extracellular] + L-threonine [extracellular] <-> H+ [cytoplasm] + L-threonine [cytoplasm] | several | - | AGP1 [YCL025C] or GNP1 [YDR508C] or GAP1 [YKR039W] | 9489675
r_1219: L-tryptophan transport | H+ [extracellular] + L-tryptophan [extracellular] <-> H+ [cytoplasm] + L-tryptophan [cytoplasm] | several | - | BAP2 [YBR068C] or TAT1 [YBR069C] or BAP3 [YDR046C] or GAP1 [YKR039W] or TAT2 [YOL020W] | 9573211
r_1223: L-tyrosine transport | H+ [extracellular] + L-tyrosine [extracellular] <-> H+ [cytoplasm] + L-tyrosine [cytoplasm] | several | - | BAP2 [YBR068C] or TAT1 [YBR069C] or AGP1 [YCL025C] or BAP3 [YDR046C] or GAP1 [YKR039W] or TAT2 [YOL020W] | -
r_1224: L-valine transport | H+ [extracellular] + L-valine [extracellular] <-> H+ [cytoplasm] + L-valine [cytoplasm] | several | - | BAP2 [YBR068C] or TAT1 [YBR069C] or AGP1 [YCL025C] or BAP3 [YDR046C] or GAP1 [YKR039W] | -
r_1243: phenethyl acetate transport | phenethyl acetate [cytoplasm] -> phenethyl acetate [extracellular] | several | - | - | 10653746
r_1244: phosphate transport | H+ [extracellular] + phosphate [extracellular] <-> H+ [cytoplasm] + phosphate [cytoplasm] | several | - | PHO89 [YBR296C] or PHO87 [YCR037C] or PHO90 [YJL198W] or PHO84 [YML123C] or PHO91 [YNR013C] | -
r_1249: potassium transport | H+ [extracellular] + potassium [extracellular] <-> H+ [cytoplasm] + potassium [cytoplasm] | several | - | NHX1 [YDR456W] or TRK1 [YJL129C] | 3043197
r_1251: putrescine transport | H+ [cytoplasm] + putrescine [extracellular] <-> H+ [extracellular] + putrescine [cytoplasm] | several | - | TPO1 [YLL028W] or TPO4 [YOR273C] | 9920864
r_1253: pyridoxine symport | H+ [extracellular] + pyridoxine [extracellular] <-> H+ [cytoplasm] + pyridoxine [cytoplasm] | several | - | TPN1 [YGL186C] | 12649274
r_1258: sodium proton antiporter | H+ [extracellular] + sodium [cytoplasm] <-> H+ [cytoplasm] + sodium [extracellular] | several | - | NHX1 [YDR456W] or NHA1 [YLR138W] | -
r_1260: spermidine transport | H+ [cytoplasm] + spermidine [extracellular] <-> H+ [extracellular] + spermidine [cytoplasm] | several | - | AGP2 [YBR132C] or DUR3 [YHL016C] or GAP1 [YKR039W] or TPO1 [YLL028W] or TPO4 [YOR273C] or SAM3 [YPL274W] | 17218313, 9920864
r_1262: spermine transport | H+ [cytoplasm] + spermine [extracellular] <-> H+ [extracellular] + spermine [cytoplasm] | several | - | TPO2 [YGR138C] or TPO1 [YLL028W] or TPO4 [YOR273C] or TPO3 [YPR156C] | 9920864
r_1266: sulfate uniport | sulphate [extracellular] -> sulphate [cytoplasm] | several | - | SUL1 [YBR294W] or SUL2 [YLR092W] | -
r_1268: taurine transport | taurine [cytoplasm] <-> taurine [extracellular] | several | - | - | 8293962
r_1270: thiamine transport | H+ [extracellular] + thiamine [extracellular] -> H+ [cytoplasm] + thiamine [cytoplasm] | several | - | THI7 [YLR237W] or NRT1 [YOR071C] or THI72 [YOR192C] | -
r_1277: water diffusion | H2O [extracellular] <-> H2O [cytoplasm] | several | - | AQY2 [YLL052C] or AQY1 [YPR192W] | 9765289
r_1573: 2-isopropylmalate transport | 2-isopropylmalate [cytoplasm] <-> 2-isopropylmalate [extracellular] | several | - | - | -
r_1575: 2-methyl-1-butanol transport | 2-methylbutanol [cytoplasm] <-> 2-methylbutanol [extracellular] | several | - | - | -
r_1578: 2-methylbutanal transport | 2-methylbutanal [cytoplasm] <-> 2-methylbutanal [extracellular] | several | - | - | -
r_1582: 2-methylpropanal transport | isobutyraldehyde [cytoplasm] <-> isobutyraldehyde [extracellular] | several | - | - | -
r_1590: 2-phenylethanol transport | 2-phenylethanol [extracellular] <-> 2-phenylethanol [cytoplasm] | several | - | - | -
r_1597: 3-methyl-oxopentanoate trasport | (S)-3-methyl-2-oxopentanoate [extracellular] <-> (S)-3-methyl-2-oxopentanoate [cytoplasm] | several | - | - | -
r_1599: 3-methylbutanal transport | 3-methylbutanal [cytoplasm] <-> 3-methylbutanal [extracellular] | several | - | - | -
r_1605: 4-aminobenzoate transport | 4-aminobenzoate [cytoplasm] <-> 4-aminobenzoate [extracellular] | several | - | - | -
r_1628: 7,8-diaminononanoate transport | 7,8-diaminononanoate [extracellular] <-> 7,8-diaminononanoate [cytoplasm] | several | - | - | -
r_1633: acetaldehyde transport | acetaldehyde [extracellular] <-> acetaldehyde [cytoplasm] | several | - | - | -
r_1686: citrate transport | citrate [extracellular] <-> citrate [cytoplasm] | several | - | - | -
r_1697: CO2 transport | CO2 [cytoplasm] <-> CO2 [extracellular] | several | - | - | -
r_1713: D-glucosamine 6-phosphate uniport | alpha-D-glucosamine 6-phosphate [extracellular] <-> alpha-D-glucosamine 6-phosphate [cytoplasm] | several | - | - | -
r_1728: deoxyadenosine transport | 2'-deoxyadenosine [extracellular] -> 2'-deoxyadenosine [cytoplasm] | several | - | - | -
r_1731: deoxycytidine transport | deoxycytidine [extracellular] -> deoxycytidine [cytoplasm] | several | - | - | -
r_1732: deoxyguanosine transport | 2'-deoxyguanosine [extracellular] -> 2'-deoxyguanosine [cytoplasm] | several | - | - | -
r_1733: deoxyinosine transport | 2'-deoxyinosine [extracellular] -> 2'-deoxyinosine [cytoplasm] | several | - | - | -
r_1750: dTTP uniport | dTTP [extracellular] <-> dTTP [cytoplasm] | several | - | - | -
r_1762: ethanol transport | ethanol [cytoplasm] <-> ethanol [extracellular] | several | - | - | -
r_1777: myristate (n-C14:0) transport | myristate [extracellular] <-> myristate [cytoplasm] | several | - | - | -
r_1796: formate transport | fumarate [extracellular] <-> fumarate [cytoplasm] | several | - | - | -
r_1813: glycoaldehyde transport | glycolaldehyde [extracellular] <-> glycolaldehyde [cytoplasm] | several | - | - | -
r_1823: guanosine transport | guanosine [extracellular] -> guanosine [cytoplasm] | several | - | - | -
r_1824: H+ diffusion | H+ [extracellular] -> H+ [cytoplasm] | several | - | - | -
r_1835: hexadecanoate (n-C16:0) transport | palmitate [extracellular] <-> palmitate [cytoplasm] | several | - | FAT1 [YBR041W] | -
r_1836: hexadecenoate (n-C16:1) transport | palmitoleate [extracellular] <-> palmitoleate [cytoplasm] | several | - | FAT1 [YBR041W] | -
r_1842: hypoxanthine transport | hypoxanthine [extracellular] <-> hypoxanthine [cytoplasm] | several | - | - | -
r_1845: indole-3-acetaldehyde transport | indol-3-ylacetaldehyde [cytoplasm] <-> indol-3-ylacetaldehyde [extracellular] | several | - | - | -
r_1848: inosine transport | inosine [extracellular] -> inosine [cytoplasm] | several | - | - | -
r_1863: isoamyl alcohol transport | isoamylol [cytoplasm] <-> isoamylol [extracellular] | several | - | - | -
r_1868: isobutyl alcohol transport | isobutanol [cytoplasm] <-> isobutanol [extracellular] | several | - | - | -
r_1876: L-arabinitol transport | L-arabinitol [extracellular] <-> L-arabinitol [cytoplasm] | several | - | - | -
r_1895: L-homoserine transport | L-homoserine [extracellular] <-> L-homoserine [cytoplasm] | several | - | - | -
r_1901: L-malate transport | (S)-malate [extracellular] <-> (S)-malate [cytoplasm] | several | - | - | -
r_1652: alpha-ketoglutarate/malate transporter | (S)-malate [extracellular] + 2-oxoglutarate [cytoplasm] <-> (S)-malate [cytoplasm] + 2-oxoglutarate [extracellular] | several | - | - | -
r_1588: 2-oxoglutarate transport | 2-oxoglutarate [extracellular] <-> 2-oxoglutarate [cytoplasm] | several | - | - | -
r_1910: L-sorbose transport | L-sorbose [extracellular] <-> L-sorbose [cytoplasm] | several | - | HXT15 [YDL245C] or HXT7 [YDR342C] or HXT6 [YDR343C] or HXT3 [YDR345C] or HXT13 [YEL069C] or HXT10 [YFL011W] or HXT4 [YHR092C] or HXT5 [YHR096C] or HXT8 [YJL214W] or HXT9 [YJL219W] or HXT16 [YJR158W] or HXT17 [YNR072W] or HXT11 [YOL156W] | -
r_1972: NMN transport | NMN [extracellular] -> NMN [cytoplasm] | several | - | - | -
r_1979: O2 transport | oxygen [extracellular] <-> oxygen [cytoplasm] | several | - | - | -
r_1981: octadecanoate (n-C18:0) transport | stearate [extracellular] <-> stearate [cytoplasm] | several | - | FAT1 [YBR041W] | -
r_1988: oxaloacetate transport | oxaloacetate [cytoplasm] <-> oxaloacetate [extracellular] | several | - | - | -
r_1998: PAP uniport | adenosine 3',5'-bismonophosphate [extracellular] <-> adenosine 3',5'-bismonophosphate [cytoplasm] | several | - | - | -
r_2002: phenylacetaldehyde transport | phenylacetaldehyde [cytoplasm] <-> phenylacetaldehyde [extracellular] | several | - | - | -
r_2057: succinate transport | succinate [extracellular] <-> succinate [cytoplasm] | several | - | - | -
r_2075: thymidine transport | thymidine [extracellular] <-> thymidine [cytoplasm] | several | - | - | -
r_2084: tryptophol transport | tryptophol [cytoplasm] <-> tryptophol [extracellular] | several | - | - | -
r_2101: xanthine transport | 9H-xanthine [extracellular] <-> 9H-xanthine [cytoplasm] | several | - | - | -
r_2103: xanthosine transport | xanthosine [extracellular] -> xanthosine [cytoplasm] | several | - | - | -
r_2105: xylitol transport | xylitol [extracellular] <-> xylitol [cytoplasm] | several | - | HXT15 [YDL245C] or FPS1 [YLL043W] | -
r_2136: 14-demethyllanosterol transport | 14-demethyllanosterol [extracellular] <-> 14-demethyllanosterol [cytoplasm] | several | - | - | -
r_2139: ergosta-5,7,22,24(28)-tetraen-3beta-ol transport | ergosta-5,7,22,24(28)-tetraen-3beta-ol [extracellular] <-> ergosta-5,7,22,24(28)-tetraen-3beta-ol [cytoplasm] | several | - | - | -
r_2184: octanoate (n-C8:0) transport | octanoate [extracellular] <-> octanoate [cytoplasm] | several | - | - | -
r_2185: decanoate (n-C10:0) transport | decanoate [extracellular] <-> decanoate [cytoplasm] | several | - | - | -
r_2186: laurate (n-C12:0) transport | laurate [extracellular] <-> laurate [cytoplasm] | several | - | FAT1 [YBR041W] | -
r_2192: octadecenoate (n-C18:1) transport | oleate [extracellular] <-> oleate [cytoplasm] | several | - | FAT1 [YBR041W] | -
r_4224: Sodium transport ATPase 5 (EC 3.6.3.7) | ATP [cytoplasm] + H2O [cytoplasm] + sodium [cytoplasm] -> ADP [cytoplasm] + H+ [cytoplasm] + phosphate [cytoplasm] + sodium [extracellular] | several | 3.6.3.7 | ENA5 [YDR038C] or ENA2 [YDR039C] or ENA1 [YDR040C] | -
r_4225: Broad-range acid phosphatase DET1 (EC 3.1.3.-) (Decreased ergosterol transport protein 1) | ATP [cytoplasm] + H2O [cytoplasm] + sterols [extracellular] <-> ADP [cytoplasm] + H+ [cytoplasm] + phosphate [cytoplasm] + sterols [cytoplasm] | several | 3.1.3.- | DET1 [YDR051C] or YOL075C | -
r_4332: Protein PNS1 (pH nine-sensitive protein 1) | choline [cytoplasm] <-> choline [extracellular] | several | - | PNS1 [YOR161C] | -
r_4341: glycerol 2-phosphate(2-) transport | glycerol 2-phosphate(2-) [extracellular] <-> glycerol 2-phosphate(2-) [cytoplasm] | several | - | - | -
r_4343: L-Threonine phosphate transport in via proton symport | H+ [extracellular] + O-phospho-L-threonine [extracellular] <-> H+ [cytoplasm] + O-phospho-L-threonine [cytoplasm] | several | - | - | -
r_4346: Guanosine transport via proton symport | H+ [extracellular] + guanosine 2'-monophosphate [extracellular] <-> H+ [cytoplasm] + guanosine 2'-monophosphate [cytoplasm] | several | - | - | -
r_4348: Guanosine transport via proton symport(for 3'-GMP) | H+ [extracellular] + 3'-GMP [extracellular] <-> H+ [cytoplasm] + 3'-GMP [cytoplasm] | several | - | - | -
r_4349: 2-Phosphoglycolate transport in/out via proton symport | H+ [extracellular] + 2-phosphoglycolate [extracellular] <-> H+ [cytoplasm] + 2-phosphoglycolate [cytoplasm] | several | - | - | -
r_4352: cysteamine S-phosphate transport via proton symport | cysteamine S-phosphate [extracellular] <-> cysteamine S-phosphate [cytoplasm] | several | - | - | -
r_4356: 2-aminobutyrate transport | H+ [extracellular] + 2-aminobutanoate [extracellular] <-> H+ [cytoplasm] + 2-aminobutanoate [cytoplasm] | several | - | - | -
r_4358: Uridine 2'-phosphate transport in via proton symport | H+ [extracellular] + uridine 2'-phosphate [extracellular] <-> H+ [cytoplasm] + uridine 2'-phosphate [cytoplasm] | several | - | - | -
r_4360: 3'-UMP transport in via proton symport | H+ [extracellular] + 3'-UMP [extracellular] <-> H+ [cytoplasm] + 3'-UMP [cytoplasm] | several | - | - | -
r_4361: Gly-Met transport via proton symport | H+ [extracellular] + Gly-Met [extracellular] <-> H+ [cytoplasm] + Gly-Met [cytoplasm] | several | - | DAL5 [YJR152W] or PTR2 [YKR093W] | -
r_4364: N-phosphocreatine transport | H+ [extracellular] + N-phosphocreatine [extracellular] <-> H+ [cytoplasm] + N-phosphocreatine [cytoplasm] | several | - | - | -
r_4365: creatinine transport | H+ [extracellular] + creatinine [extracellular] <-> H+ [cytoplasm] + creatinine [cytoplasm] | several | - | - | -
r_4367: L-arginine phosphate transport in/out via proton symport | H+ [extracellular] + N(omega)-phospho-L-arginine [extracellular] <-> H+ [cytoplasm] + N(omega)-phospho-L-arginine [cytoplasm] | several | - | - | -
r_4369: Tripolyphosphate transport in via proton symport | H+ [extracellular] + triphosphate [extracellular] <-> H+ [cytoplasm] + triphosphate [cytoplasm] | several | - | - | -
r_4371: Cytidine- 2'- Monophosphate transport in via proton symport | H+ [extracellular] + cytidine 2'-phosphate [extracellular] <-> H+ [cytoplasm] + cytidine 2'-phosphate [cytoplasm] | several | - | - | -
r_4373: 2',3'-Cyclic UMP transport in via proton symport | H+ [extracellular] + 2',3'-cyclic UMP [extracellular] <-> H+ [cytoplasm] + 2',3'-cyclic UMP [cytoplasm] | several | - | - | -
r_4375: 3-Sulfino-L-alanine transport via proton antiport | H+ [extracellular] + 3-sulfino-L-alanine [extracellular] <-> H+ [cytoplasm] + 3-sulfino-L-alanine [cytoplasm] | several | - | - | -
r_4377: 3AMP transport via diffusion (extracellular to periplasm) | 3'-AMP [extracellular] <-> 3'-AMP [cytoplasm] | several | - | - | -
r_4379: Palatinose transport in via proton symport | H+ [extracellular] + 6-O-alpha-D-glucopyranosyl-D-fructofuranose [extracellular] <-> H+ [cytoplasm] + 6-O-alpha-D-glucopyranosyl-D-fructofuranose [cytoplasm] | several | - | - | -
r_4381: Acetylcysteine transport via proton symport | H+ [extracellular] + N-acetyl-L-cysteine [extracellular] <-> H+ [cytoplasm] + N-acetyl-L-cysteine [cytoplasm] | several | - | - | -
r_4383: etrathionate transport via diffusion | tetrathionate [extracellular] <-> tetrathionate [cytoplasm] | several | - | - | -
r_4385: 5-Dehydro-D-gluconate transport via proton symport | H+ [extracellular] + 5-dehydro-D-gluconate [extracellular] <-> H+ [cytoplasm] + 5-dehydro-D-gluconate [cytoplasm] | several | - | - | -
r_4387: ala-L-asp-L transport via proton symport | H+ [extracellular] + Ala-Asp [extracellular] <-> H+ [cytoplasm] + Ala-Asp [cytoplasm] | several | - | DAL5 [YJR152W] or PTR2 [YKR093W] | -
r_4389: 2',3'-Cyclic CMP transport in via proton symport | H+ [extracellular] + 2',3'-cyclic CMP [extracellular] <-> H+ [cytoplasm] + 2',3'-cyclic CMP [cytoplasm] | several | - | - | -
r_4391: Methanol diffusion | methanol [cytoplasm] -> methanol [extracellular] | several | - | - | -
r_4392: alpha-Methyl-D-glucoside transport via proton symport | H+ [extracellular] + methyl alpha-D-glucopyranoside [extracellular] <-> H+ [cytoplasm] + methyl alpha-D-glucopyranoside [cytoplasm] | several | - | - | -
r_4395: D-tagatose uptake via diffusion | D-tagatose [extracellular] <-> D-tagatose [cytoplasm] | several | - | HXT15 [YDL245C] or HXT7 [YDR342C] or HXT6 [YDR343C] or HXT3 [YDR345C] or HXT13 [YEL069C] or HXT10 [YFL011W] or HXT4 [YHR092C] or HXT1 [YHR094C] or HXT5 [YHR096C] or HXT8 [YJL214W] or HXT9 [YJL219W] or HXT16 [YJR158W] or HXT2 [YMR011W] or HXT17 [YNR072W] or HXT11 [YOL156W] | -
r_4398: Ala-Gln transport via proton symport | H+ [extracellular] + Ala-Gln [extracellular] <-> H+ [cytoplasm] + Ala-Gln [cytoplasm] | several | - | DAL5 [YJR152W] or PTR2 [YKR093W] | -
r_4402: Ala-Thr transport via proton symport (extracellular to cytosol) | H+ [extracellular] + Ala-Thr [extracellular] <-> H+ [cytoplasm] + Ala-Thr [cytoplasm] | several | - | DAL5 [YJR152W] or PTR2 [YKR093W] | -
r_4404: Gly-Asn transport via proton symport (extracellular to cytosol) | H+ [extracellular] + Gly-Asn [extracellular] <-> H+ [cytoplasm] + Gly-Asn [cytoplasm] | several | - | DAL5 [YJR152W] or PTR2 [YKR093W] | -
r_4405: glycerol 1-phosphate transport | glycerol 1-phosphate [extracellular] <-> glycerol 1-phosphate [cytoplasm] | several | - | - | -
r_4406: D-O-Phosphoserine transport in/out via proton symport | H+ [extracellular] + O-phosphonatooxy-D-serine(2-) [extracellular] <-> H+ [cytoplasm] + O-phosphonatooxy-D-serine(2-) [cytoplasm] | several | - | - | -
r_4408: L-alanyl-L-glutamate transport in via proton symport | H+ [extracellular] + Ala-Glu [extracellular] <-> H+ [cytoplasm] + Ala-Glu [cytoplasm] | several | - | DAL5 [YJR152W] or PTR2 [YKR093W] | -
r_4419: L-Cysteate transport via proton symport | H+ [extracellular] + L-cysteate [extracellular] <-> H+ [cytoplasm] + L-cysteate [cytoplasm] | several | - | - | -
r_4421: 2-Hydroxyethanesulfonate transport via proton symport | H+ [extracellular] + 2-hydroxyethane-1-sulfonate [extracellular] <-> H+ [cytoplasm] + 2-hydroxyethane-1-sulfonate [cytoplasm] | several | - | - | -
r_4422: 3-Oxalomalate transport via proton symport | H+ [extracellular] + 3-oxalomalate(3-) [extracellular] <-> H+ [cytoplasm] + 3-oxalomalate(3-) [cytoplasm] | several | - | - | -
r_4424: Gly-Gln transport via proton symport | H+ [extracellular] + Gly-Gln [extracellular] <-> H+ [cytoplasm] + Gly-Gln [cytoplasm] | several | - | DAL5 [YJR152W] or PTR2 [YKR093W] | -
r_4427: N-Acetylmethionine transport via proton symport | H+ [extracellular] + N(alpha)-acetyl-L-methionine [extracellular] <-> H+ [cytoplasm] + N(alpha)-acetyl-L-methionine [cytoplasm] | several | - | - | -
r_4428: Phosphotyrosine transport via proton symport | H+ [extracellular] + O(4)-phospho-L-tyrosine [extracellular] <-> H+ [cytoplasm] + O(4)-phospho-L-tyrosine [cytoplasm] | several | - | - | -
r_4429: Ala-His transport via proton symport | H+ [extracellular] + Ala-His [extracellular] <-> H+ [cytoplasm] + Ala-His [cytoplasm] | several | - | DAL5 [YJR152W] or PTR2 [YKR093W] | -
r_4433: thymidine 3-monophosphate transport | thymidine 3'-monophosphate [extracellular] <-> thymidine 3'-monophosphate [cytoplasm] | several | - | - | -
r_4434: thymidine 5-monophosphate transport | thymidine 5'-monophosphate [extracellular] <-> thymidine 5'-monophosphate [cytoplasm] | several | - | - | -
r_4437: Gly-Glu transport via proton symport (extracellular to cytosol) | H+ [extracellular] + Gly-Glu [extracellular] <-> H+ [cytoplasm] + Gly-Glu [cytoplasm] | several | - | DAL5 [YJR152W] or PTR2 [YKR093W] | -
r_4443: 23cGMP transport via diffusion (extracellular to periplasm) | 2',3'-cyclic GMP [extracellular] <-> 2',3'-cyclic GMP [cytoplasm] | several | - | - | -
r_4444: D-Glycerate 2-phosphate transport in/out via proton symport | H+ [extracellular] + 2-phospho-D-glyceric acid [extracellular] <-> 2-phospho-D-glyceric acid [cytoplasm] + H+ [cytoplasm] | several | - | - | -
r_4445: 3-Phospho-D-glycerate transport in/out via proton symport | H+ [extracellular] + 3-phosphonato-D-glycerate(3-) [extracellular] <-> 3-phosphonato-D-glycerate(3-) [cytoplasm] + H+ [cytoplasm] | several | - | - | -
r_4446: D-glucose 1-phosphate transport via diffusion | D-glucose 1-phosphate [extracellular] <-> D-glucose 1-phosphate [cytoplasm] | several | - | - | -
r_4447: carbamoyl phosphate nuclear transport via diffusion | carbamoyl phosphate [extracellular] <-> carbamoyl phosphate [cytoplasm] | several | - | - | -
r_4448: Met-Ala transport via proton symport (extracellular to cytosol) | H+ [extracellular] + Met-Ala [extracellular] <-> H+ [cytoplasm] + Met-Ala [cytoplasm] | several | - | DAL5 [YJR152W] or PTR2 [YKR093W] | -
r_4450: O-Phospho-L-serine transport in via proton symport | H+ [extracellular] + 3-phospho-serine [extracellular] <-> 3-phospho-serine [cytoplasm] + H+ [cytoplasm] | several | - | - | -
r_4451: GMP transport via proton symport | H+ [extracellular] + GMP [extracellular] <-> GMP [cytoplasm] + H+ [cytoplasm] | several | - | - | -
r_4452: myo-inositol phosphate transport via diffusion (extracellular to periplasm) | myo-inositol hexakisphosphate [extracellular] <-> myo-inositol hexakisphosphate [cytoplasm] | several | - | - | -
r_4453: D-glucose 6-phosphate transport | D-glucose 6-phosphate [extracellular] <-> D-glucose 6-phosphate [cytoplasm] | several | - | - | -
r_4454: UMP transport | UMP [extracellular] <-> UMP [cytoplasm] | several | - | - | -
r_4455: Phosphoenolpyruvate transport in via proton symport | H+ [extracellular] + phosphoenolpyruvate [extracellular] <-> H+ [cytoplasm] + phosphoenolpyruvate [cytoplasm] | several | - | - | -
r_4456: Mannose 6-phosphate transport via diffusion (extracellular to periplasm) | D-mannose 6-phosphate [extracellular] <-> D-mannose 6-phosphate [cytoplasm] | several | - | - | -
r_4457: O-Phosphoryl-Ethanolamine transport in via proton symport | H+ [extracellular] + O-phosphoethanolamine [extracellular] <-> H+ [cytoplasm] + O-phosphoethanolamine [cytoplasm] | several | - | DNF2 [YDR093W] | -
r_4458: 6-Phospho-D-gluconate transport in/out via proton symport | H+ [extracellular] + 6-phospho-D-gluconate [extracellular] <-> 6-phospho-D-gluconate [cytoplasm] + H+ [cytoplasm] | several | - | - | -
r_4459: MAN1P transport in/out via proton symport | H+ [extracellular] + D-mannose 1-phosphate [extracellular] <-> D-mannose 1-phosphate [cytoplasm] + H+ [cytoplasm] | several | - | - | -
r_4460: Pyrophosphate transport in via proton symport | 2 H+ [extracellular] + diphosphate [extracellular] <-> diphosphate [cytoplasm] + 2 H+ [cytoplasm] | several | - | - | -
r_4461: Choline phosphate intracellular transport | choline phosphate [extracellular] <-> choline phosphate [cytoplasm] | several | - | - | -
r_4462: thiosulfate transport | thiosulfate [extracellular] <-> thiosulfate [cytoplasm] | several | - | - | -
r_4463: AMP transport in/out via proton symport | H+ [extracellular] + AMP [extracellular] <-> AMP [cytoplasm] + H+ [cytoplasm] | several | - | - | -
r_4464: 23cAMP transport via diffusion (extracellular to periplasm) | 2',3'-cyclic AMP [extracellular] <-> 2',3'-cyclic AMP [cytoplasm] | several | - | - | -
r_4465: Adenosine- 2'-Monophosphate transport in via proton symport | H+ [extracellular] + adenosine 2'-phosphate [extracellular] <-> adenosine 2'-phosphate [cytoplasm] + H+ [cytoplasm] | several | - | - | -
r_4466: CMP transport in/out via proton symport | H+ [extracellular] + CMP [extracellular] <-> CMP [cytoplasm] + H+ [cytoplasm] | several | - | - | -
r_4467: D-glucosamine transport via diffusion (extracellular to periplasm) | D-Glucosamine [extracellular] <-> D-Glucosamine [cytoplasm] | several | - | - | -
r_4470: Dihydroxyacetone transport via facilitated diffusion | glycerone [extracellular] <-> glycerone [cytoplasm] | several | - | - | -
r_4471: Ala-Leu transport via proton symport (extracellular to cytosol) | H+ [extracellular] + Ala-Leu [extracellular] <-> H+ [cytoplasm] + Ala-Leu [cytoplasm] | several | - | DAL5 [YJR152W] or PTR2 [YKR093W] | -
r_4473: L-alanylglycine transport via proton antiport | H+ [extracellular] + Ala-Gly [extracellular] <-> H+ [cytoplasm] + Ala-Gly [cytoplasm] | several | - | DAL5 [YJR152W] or PTR2 [YKR093W] | -
r_4475: N-acetyl-L-glutamate transport | N-acetyl-L-glutamate [extracellular] <-> N-acetyl-L-glutamate [cytoplasm] | several | - | - | -
r_4477: Lipoamide transport via proton symport | H+ [extracellular] + lipoamide [extracellular] <-> H+ [cytoplasm] + lipoamide [cytoplasm] | several | - | - | -
r_4478: L-methionine S-oxide transport via diffusion (extracellular) | L-Methionine S-oxide [extracellular] <-> L-Methionine S-oxide [cytoplasm] | several | - | - | -
r_4480: Cysteamine transport via proton antiport | H+ [extracellular] + cysteamine [extracellular] <-> H+ [cytoplasm] + cysteamine [cytoplasm] | several | - | - | -
r_4587: Ca(2+) transport | H+ [extracellular] + Ca(2+) [extracellular] <-> H+ [cytoplasm] + Ca(2+) [cytoplasm] | several | - | SMF1 [YOL122C] | -
r_4588: chloride transport | chloride [extracellular] <-> chloride [cytoplasm] | several | - | BOR1 [YNL275W] | -
r_4589: Cu2(+) transport | H+ [extracellular] + Cu2(+) [extracellular] <-> H+ [cytoplasm] + Cu2(+) [cytoplasm] | several | - | SMF1 [YOL122C] | -
r_4590: Mn(2+) transport | H+ [extracellular] + Mn(2+) [extracellular] <-> H+ [cytoplasm] + Mn(2+) [cytoplasm] | several | - | ALR1 [YOL130W] | -
r_4591: Zn(2+) transport | H+ [extracellular] + Zn(2+) [extracellular] <-> H+ [cytoplasm] + Zn(2+) [cytoplasm] | several | - | ZRT1 [YGL255W] or ZRT2 [YLR130C] | -
r_4592: Mg(2+) transport | H+ [extracellular] + Mg(2+) [extracellular] <-> H+ [cytoplasm] + Mg(2+) [cytoplasm] | several | - | HIP1 [YGR191W] or ALR1 [YOL130W] | -
r_4639: ethyl hexanoate transport | ethyl hexanoate [cytoplasm] <-> ethyl hexanoate [extracellular] | several | - | - | -
r_4640: ethyl octanoate transport | ethyl octanoate [cytoplasm] <-> ethyl octanoate [extracellular] | several | - | - | -
r_4641: ethyl butanoate transport | ethyl butanoate [cytoplasm] <-> ethyl butanoate [extracellular] | several | - | - | -
r_4642: hexyl acetate transport | hexyl acetate [cytoplasm] -> hexyl acetate [extracellular] | several | - | - | -
r_4643: ethyl decanoate transport | ethyl decanoate [cytoplasm] -> ethyl decanoate [extracellular] | several | - | - | -
r_4656: propanal transport, cytosol | propanal [cytoplasm] <-> propanal [extracellular] | several | - | - | -
r_4657: 1-propyl alcohol transport, cytosol | propanol [cytoplasm] <-> propanol [extracellular] | several | - | - | -
r_4665: methional transport, cytosol | methional [cytoplasm] <-> methional [extracellular] | several | - | - | -
r_4666: methionol transport, cytosol | methionol [cytoplasm] <-> methionol [extracellular] | several | - | - | -
r_4674: (4-hydroxyphenyl)acetaldehyde transport, cytosol | (4-hydroxyphenyl)acetaldehyde [cytoplasm] <-> (4-hydroxyphenyl)acetaldehyde [extracellular] | several | - | - | -
r_4675: tyrosol transport, cytosol | tyrosol [cytoplasm] <-> tyrosol [extracellular] | several | - | - | -
r_4688: tyrosyl acetate transport | tyrosyl acetate [cytoplasm] -> tyrosyl acetate [extracellular] | several | - | - | -
r_4691: methionyl acetate transport | methionyl acetate [cytoplasm] -> methionyl acetate [extracellular] | several | - | - | -
r_4694: propyl acetate transport | propyl acetate [cytoplasm] -> propyl acetate [extracellular] | several | - | - | -
r_4726: ethyl-(2S)-lactate transport | ethyl (2S)-lactate [cytoplasm] <-> ethyl (2S)-lactate [extracellular] | several | - | - | -
r_4728: ethyl-(2R)-lactate transport | ethyl (2R)-lactate [cytoplasm] <-> ethyl (2R)-lactate [extracellular] | several | - | - | -
r_4730: diethyl-succinate transport | diethyl succinate [cytoplasm] <-> diethyl succinate [extracellular] | several | - | - | -
r_4732: monoethyl-succinate transport | monoethyl succinate [cytoplasm] <-> monoethyl succinate [extracellular] | several | - | - | -
r_4734: ethyl-benzoate transport | ethyl benzoate [cytoplasm] <-> ethyl benzoate [extracellular] | several | - | - | -
r_4736: ethyl-pyruvate transport | ethyl pyruvate [cytoplasm] <-> ethyl pyruvate [extracellular] | several | - | - | -
r_4738: benzyl-acetate transport | benzyl acetate [cytoplasm] <-> benzyl acetate [extracellular] | several | - | - | -
r_4740: ethyl-isobutyrate transport | ethyl isobutyrate [cytoplasm] <-> ethyl isobutyrate [extracellular] | several | - | - | -
r_4742: ethyl-2-methylbutyrate transport | ethyl 2-methylbutyrate [cytoplasm] <-> ethyl 2-methylbutyrate [extracellular] | several | - | - | -
r_1171: glycerol transport | glycerol [extracellular] + H+ [extracellular] -> glycerol [cytoplasm] + H+ [cytoplasm] | several | - | STL1 [YDR536W] or GUP1 [YGL084C] or GUP2 [YPL189W] | 15703210, 21623372
r_1172: glycerol transport via channel | glycerol [cytoplasm] -> glycerol [extracellular] | several | - | AQY3 [YFL054C] or FPS1 [YLL043W] | -